Glyoxylate and dicarboxylate metabolism in Acinetobacter baumannii Naval 82
Subsystem of AGORA2 Acinetobacter baumannii Naval 82, a genome-scale metabolic model of Acinetobacter baumannii Naval 82, version 2.01. It holds 12 reactions and 17 genes.

1. formamidase (FORAMD), EC 3.5.1.49
   Formamide + H2O -> Formate + Ammonium  (cytosol)

2. Formate Dehydrogenase (FDH), EC 1.2.1.2
   Formate + NAD+ -> CO2 + NADH  (cytosol)
   Genes: ACINNAV82_RS06035 or ACINNAV82_RS06040

3. glu-L[c]:ferredoxin oxidoreductase (transaminating) (GLFRDO), EC 1.4.7.1
   Oxidized ferredoxin + 2 L-glutamate <-> 2-Oxoglutarate + Reduced ferredoxin + L-glutamine  (cytosol)
   Genes: 903921.3.387_5.peg

4. Glyoxylate synthase, reversible (GLXS), EC 2.3.3.9
   CoA + H+ + L-malate <-> Acetyl-CoA + glyoxylate + H2O  (cytosol)
   Genes: 903921.3.2863_45.peg

5. Glyoxylate Oxidase (GLXO1)
   glyoxylate + H2O + NAD+ -> 2 H+ + NADH + oxalate(2-)  (cytosol)
   Genes: ACINNAV82_RS13885 or ACINNAV82_RS12840 or ACINNAV82_RS20380 or ACINNAV82_RS05415 or ACINNAV82_RS11215 or ACINNAV82_RS08985 or ACINNAV82_RS18590

6. Glycolate dehydrogenase (NAD) (GLYCLTDx), EC 1.1.1.26
   glyoxylate + H+ + NADH -> glycolate + NAD+  (cytosol)
   Genes: ACINNAV82_RS07555 and ACINNAV82_RS07555

7. Glycolate Dehydrogenase (NADP) (GLYCLTDy), EC 1.1.1.79
   glyoxylate + H+ + NADPH -> glycolate + NADP+  (cytosol)
   Genes: ACINNAV82_RS07555 and ACINNAV82_RS07555

8. hydroxypyruvate isomerase (HPYRI), EC 5.3.1.22
   3-hydroxypyruvate <-> 2-Hydroxy-3-oxopropanoate  (cytosol)
   Genes: ACINNAV82_RS19480

9. tartronate semialdehyde reductase irreversible (TRSAR)
   2-Hydroxy-3-oxopropanoate + H+ + NADH -> D-glycerate + NAD+  (cytosol)
   Genes: ACINNAV82_RS23290

10. tartronate semialdehyde reductase, NADP (TRSARry), EC 1.1.1.60
   2-Hydroxy-3-oxopropanoate + H+ + NADPH <-> D-glycerate + NADP+  (cytosol)
   Genes: ACINNAV82_RS23290

11. Phosphoglycolate Phosphatase (PGLYCP), EC 3.1.3.18
   2-phosphonatoglycolate(3-) + H2O -> glycolate + phosphate  (cytosol)
   Genes: ACINNAV82_RS10025 or ACINNAV82_RS10460

12. L(+)-tartrate dehydratase (TARTD), EC 4.2.1.32
   L-tartrate -> H2O + Oxaloacetate  (cytosol)
   Genes: ACINNAV82_RS11055

Genes: ACINNAV82_RS06035, ACINNAV82_RS06040, 903921.3.387_5.peg, ACINNAV82_RS13885, ACINNAV82_RS12840, ACINNAV82_RS20380, ACINNAV82_RS05415, ACINNAV82_RS11215, ACINNAV82_RS08985, ACINNAV82_RS18590, 903921.3.2863_45.peg, ACINNAV82_RS07555, ACINNAV82_RS19480, ACINNAV82_RS10025, ACINNAV82_RS10460, ACINNAV82_RS11055, ACINNAV82_RS23290